Cardiolipin Biosynthesis CL(13:0/i-18:0/25:0/25:0) (SMP0272878)

Organism: Mus musculus
Category: Metabolite Pathway / Metabolic

Description
Cardiolipin (CL) is an important component of the inner mitochondrial membrane where it constitutes about 20% of the total lipid composition. It is essential for the optimal function of numerous enzymes that are involved in mitochondrial energy metabolism (Wikipedia). Cardiolipin biosynthesis occurs mainly in the mitochondria, but there also exists an alternative synthesis route for CDP-diacylglycerol that takes place in the endoplasmic reticulum. This second route may supplement this pathway. All membrane-localized enzymes are coloured dark green in the image. First, dihydroxyacetone phosphate (or glycerone phosphate) from glycolysis is used by the cytosolic enzyme glycerol-3-phosphate dehydrogenase [NAD(+)] to synthesize sn-glycerol 3-phosphate. Second, the mitochondrial outer membrane enzyme glycerol-3-phosphate acyltransferase esterifies an acyl-group to the sn-1 position of sn-glycerol 3-phosphate to form 1-acyl-sn-glycerol 3-phosphate (lysophosphatidic acid or LPA). Third, the enzyme 1-acyl-sn-glycerol-3-phosphate acyltransferase converts LPA into phosphatidic acid (PA or 1,2-diacyl-sn-glycerol 3-phosphate) by esterifying an acyl-group to the sn-2 position of the glycerol backbone. PA is then transferred to the inner mitochondrial membrane to continue cardiolipin synthesis. Fourth, magnesium-dependent phosphatidate cytidylyltransferase catalyzes the conversion of PA into CDP-diacylglycerol. Fifth, CDP-diacylglycerol--glycerol-3-phosphate 3-phosphatidyltransferase synthesizes phosphatidylglycerophosphate (PGP). Sixth, phosphatidylglycerophosphatase and protein-tyrosine phosphatase dephosphorylates PGP to form phosphatidylglycerol (PG). Last, cardiolipin synthase catalyzes the synthesis of cardiolipin by transferring a phosphatidyl group from a second CDP-diacylglycerol to PG. It requires a divalent metal cation cofactor.

References
PMID 3027100, PMID 3755721, PMID 3015943, PMID 1721057, PMID 16682971, PMID 16141072